Skeletal Muscle ['T1(81461)'] (ACabbia/tissueModels-distance): Transport, Mitochondrial
Organism: an organism or community that the file does not name
101 reactions and 27 genes.
The model file names no subsystems; reactions are grouped by the subsystem or pathway that their identifiers have in BiGG, VMH, KEGG or MetaCyc, so a group may be only a fragment of its pathway.

1. Biosynthesis of steroids Enzyme catalyzed (r1146)
   4alpha-methylzymosterol + S-adenosyl-L-homocysteine + H+ <=> S-adenosyl-L-methionine + zymosterol  (endoplasmic reticulum)

2. 10-Formyltetrahydrofolate mitochondrial transport via diffusion (10FTHFtm)
   10-formyltetrahydrofolate(2-) [cytoplasm] <=> 10-formyltetrahydrofolate(2-) [mitochondrion]

3. 3-amino-isobutyrate transport, mitochondrial (3AIBtm)
   (S)-3-aminoisobutyric acid [mitochondrion] => (S)-3-aminoisobutyric acid [cytoplasm]

4. 3-Methyl-2-oxopentanoate mitochondrial transport via proton symport (3MOPt2im)
   3-methyl-2-oxovalerate [cytoplasm] + H+ [cytoplasm] => 3-methyl-2-oxovalerate [mitochondrion] + H+ [mitochondrion]

5. 4-aminobutanoate mitochondrial transport via diffusion (4ABUTtm)
   gamma-aminobutyric acid [cytoplasm] <=> gamma-aminobutyric acid [mitochondrion]

6. 4-methyl-2-oxopentanoate mitochondrial transport  via proton symport (4MOPt2im)
   4-methyl-2-oxopentanoate [cytoplasm] + H+ [cytoplasm] => 4-methyl-2-oxopentanoate [mitochondrion] + H+ [mitochondrion]

7. Acetoacetate mitochondrial transport via H+ symport (ACACt2m)
   acetoacetate [cytoplasm] + H+ [cytoplasm] => acetoacetate [mitochondrion] + H+ [mitochondrion]
   Genes: HGNC:10922

8. Active transport (r1464)
   acetoacetate [cytoplasm] + pyruvate [mitochondrion] <=> acetoacetate [mitochondrion] + pyruvate [cytoplasm]

9. pyruvate mitochondrial transport via proton symport (PYRt2m)
   H+ [cytoplasm] + pyruvate [cytoplasm] => H+ [mitochondrion] + pyruvate [mitochondrion]
   Genes: HGNC:10922

10. acetaldehyde mitochondrial diffusion (ACALDtm)
   acetaldehyde [mitochondrion] <=> acetaldehyde [cytoplasm]

11. acetone mitochondrial transport via proton symport (ACETONEt2m)
   Acetone [cytoplasm] + H+ [cytoplasm] => Acetone [mitochondrion] + H+ [mitochondrion]
   Genes: HGNC:10922

12. Free diffusion (r0927)
   Acetone [mitochondrion] <=> Acetone [extracellular space]

13. O-acetylcarnintine transport into mitochondria via diffusion (ACRNtm)
   O-acetyl-L-carnitine [cytoplasm] => O-acetyl-L-carnitine [mitochondrion]
   Genes: HGNC:1421

14. acetate mitochondrial transport via proton symport (ACt2m)
   acetate [cytoplasm] + H+ [cytoplasm] <=> acetate [mitochondrion] + H+ [mitochondrion]

15. adenosine facilated transport in mitochondria (ADNtm)
   adenosine [cytoplasm] <=> adenosine [mitochondrion]
   Genes: HGNC:11003

16. S-Adenosyl-L-methionine reversible transport, mitochondrial (AMETt2m)
   S-adenosyl-L-homocysteine [mitochondrion] + S-adenosyl-L-methionine [cytoplasm] <=> S-adenosyl-L-homocysteine [cytoplasm] + S-adenosyl-L-methionine [mitochondrion]
   Genes: HGNC:20661

17. arginine mitochondrial transport via ornithine carrier (ARGtm)
   L-argininium(1+) [cytoplasm] + H+ [mitochondrion] <=> L-argininium(1+) [mitochondrion] + H+ [cytoplasm]
   Genes: HGNC:10985 or HGNC:22921

18. L-asparagine transport, mitochondrial (ASNtm)
   L-asparagine [cytoplasm] => L-asparagine [mitochondrion]

19. Beta-alanine reversible mitochondrial transport (diffusion) (BALAtmr)
   beta-alanine [cytoplasm] <=> beta-alanine [mitochondrion]

20. (R)-3-Hydroxybutanoate mitochondrial transport via H+ symport (BHBtm)
   (R)-3-hydroxybutyrate [cytoplasm] + H+ [cytoplasm] <=> (R)-3-hydroxybutyrate [mitochondrion] + H+ [mitochondrion]

21. Biotin reversible transport via proton symport, mitochondria (BTNt2m)
   biotinate [cytoplasm] + H+ [cytoplasm] <=> biotinate [mitochondrion] + H+ [mitochondrion]
   Genes: HGNC:10922

22. Butyrate mitochondrial transport via proton symport, reversible (BUTt2m)
   butyrate [cytoplasm] + H+ [cytoplasm] <=> butyrate [mitochondrion] + H+ [mitochondrion]
   Genes: HGNC:10922

23. intracellular transport (CDPDAGtm)
   CDP-diacylglycerol(2-) [cytoplasm] <=> CDP-diacylglycerol(2-) [mitochondrion]

24. choline transport via diffusion (cytosol to mitochondria) (CHLtm)
   choline [cytoplasm] <=> choline [mitochondrion]

25. cholesterol intracellular transport (CHSTEROLt2)
   cholesterol [endoplasmic reticulum] <=> cholesterol [mitochondrion]

26. CO2 transport (diffusion), mitochondrial (CO2tm)
   CO2 [cytoplasm] <=> CO2 [mitochondrion]

27. cytidine facilated transport in mitochondria (CYTDtm)
   cytidine [cytoplasm] <=> cytidine [mitochondrion]
   Genes: HGNC:11003

28. lipid, flip-flop intracellular transport (DECDPtm)
   all trans Decaprenyl diphosphate [cytoplasm] <=> all trans Decaprenyl diphosphate [mitochondrion]

29. deoyguanosine transport in mitochondria (DGSNtm)
   2'-deoxyguanosine [cytoplasm] <=> 2'-deoxyguanosine [mitochondrion]

30. D-lactate transport, mitochondrial (D_LACtm)
   H+ [cytoplasm] + (R)-lactate [cytoplasm] <=> H+ [mitochondrion] + (R)-lactate [mitochondrion]
   Genes: HGNC:10922

31. dUTP transport via dUDP antiport (DNDPt38m)
   dUDP(3-) [mitochondrion] + dUTP [cytoplasm] => dUDP(3-) [cytoplasm] + dUTP [mitochondrion]
   Genes: HGNC:14409

32. iron (II) transport (FE2tm)
   iron(2+) [cytoplasm] + H+ [cytoplasm] => iron(2+) [mitochondrion] + H+ [mitochondrion]

33. Fumarate:sulfite antiport, mitochondrial (FUMSO3tm)
   fumarate(2-) [cytoplasm] + hydrogensulfite [mitochondrion] <=> fumarate(2-) [mitochondrion] + hydrogensulfite [cytoplasm]
   Genes: HGNC:10980

34. Fumarate:sulfate antiport, mitochondrial (FUMSO4tm)
   fumarate(2-) [cytoplasm] + sulfate [mitochondrion] <=> fumarate(2-) [mitochondrion] + sulfate [cytoplasm]
   Genes: HGNC:10980

35. fumarate transport, mitochondrial (FUMtm)
   fumarate(2-) [cytoplasm] + phosphate [mitochondrion] <=> fumarate(2-) [mitochondrion] + phosphate [cytoplasm]
   Genes: HGNC:10980

36. Mitochondrial Carrier (MC) TCDB:2.A.29.2.2 (r0822)
   fumarate(2-) [cytoplasm] + (S)-malate(2-) [mitochondrion] <=> fumarate(2-) [mitochondrion] + (S)-malate(2-) [cytoplasm]

37. alpha-ketoglutarate/malate transporter (AKGMALtm)
   2-oxoglutarate(2-) [mitochondrion] + (S)-malate(2-) [cytoplasm] <=> 2-oxoglutarate(2-) [cytoplasm] + (S)-malate(2-) [mitochondrion]
   Genes: HGNC:10980 or HGNC:10981

38. Mitochondrial Carrier (MC) TCDB:2.A.29.2.7 (r2419)
   2-oxoglutarate(2-) [cytoplasm] + phosphate [mitochondrion] => 2-oxoglutarate(2-) [mitochondrion] + phosphate [cytoplasm]
   Genes: HGNC:10980

39. Mitochondrial Carrier (MC) TCDB:2.A.29.2.1 (r2520)
   2-oxoglutarate(2-) [mitochondrion] + glutathionate(1-) [cytoplasm] <=> 2-oxoglutarate(2-) [cytoplasm] + glutathionate(1-) [mitochondrion]
   Genes: HGNC:10981

40. Mitochondrial Carrier (MC) TCDB:2.A.29.2.7 (r0885)
   glutathionate(1-) [cytoplasm] + phosphate [mitochondrion] <=> glutathionate(1-) [mitochondrion] + phosphate [cytoplasm]
   Genes: HGNC:10980

41. Malate:sulfite antiport, mitochondrial (MALSO3tm)
   (S)-malate(2-) [cytoplasm] + hydrogensulfite [mitochondrion] <=> (S)-malate(2-) [mitochondrion] + hydrogensulfite [cytoplasm]
   Genes: HGNC:10980

42. Malate:sulfate antiport, mitochondrial (MALSO4tm)
   (S)-malate(2-) [cytoplasm] + sulfate [mitochondrion] <=> (S)-malate(2-) [mitochondrion] + sulfate [cytoplasm]
   Genes: HGNC:10980

43. malate transport, mitochondrial (MALtm)
   (S)-malate(2-) [cytoplasm] + phosphate [mitochondrion] <=> (S)-malate(2-) [mitochondrion] + phosphate [cytoplasm]
   Genes: HGNC:10980

44. Mitochondrial Carrier (MC) TCDB:2.A.29.2.2 (r0830)
   hydrogensulfite [mitochondrion] + succinate(2-) [cytoplasm] <=> hydrogensulfite [cytoplasm] + succinate(2-) [mitochondrion]
   Genes: HGNC:10980

45. Mitochondrial Carrier (MC) TCDB:2.A.29.2.2 (r0836)
   malonic acid [cytoplasm] + hydrogensulfite [mitochondrion] <=> malonic acid [mitochondrion] + hydrogensulfite [cytoplasm]
   Genes: HGNC:10980

46. Mitochondrial Carrier (MC) TCDB:2.A.29.2.2 (r0834)
   malonic acid [cytoplasm] + phosphate [mitochondrion] <=> malonic acid [mitochondrion] + phosphate [cytoplasm]
   Genes: HGNC:10980

47. L-glutamine transport via electroneutral transporter (GLNtm)
   L-glutamine [cytoplasm] => L-glutamine [mitochondrion]

48. glycerol transport (GLYCtm)
   glycerol [cytoplasm] <=> glycerol [mitochondrion]

49. glycine passive transport to mitochondria (GLYtm)
   glycine [cytoplasm] <=> glycine [mitochondrion]

50. guanosine facilated transport in mitochondria (GSNtm)
   guanosine [cytoplasm] <=> guanosine [mitochondrion]
   Genes: HGNC:11003

51. hydrogen peroxide mitochondrial transport (H2O2tm)
   hydrogen peroxide [cytoplasm] => hydrogen peroxide [mitochondrion]

52. H2O transport, mitochondrial (H2Otm)
   H2O [cytoplasm] <=> H2O [mitochondrion]
   Genes: HGNC:642

53. Hydroxymethylglutaryl-CoA reversible mitochondrial transport (HMGCOAtm)
   (3S)-3-hydroxy-3-methylglutaryl-CoA [cytoplasm] <=> (3S)-3-hydroxy-3-methylglutaryl-CoA [mitochondrion]

54. Uncoupling protein (Htm)
   H+ [mitochondrial intermembrane space] => H+ [mitochondrion]
   Genes: HGNC:10984 or HGNC:12517 or HGNC:12518 or HGNC:12519 or HGNC:21065

55. inosine facilated transport in mitochondria (INStm)
   inosine [cytoplasm] <=> inosine [mitochondrion]
   Genes: HGNC:11003

56. leucine mitochondrial transport (LEUt5m)
   L-leucine [cytoplasm] <=> L-leucine [mitochondrion]

57. N-acetyl-L-aspartate transport (mitochondria to cytosol) (NACASPtm)
   N-acetyl-L-aspartate(2-) [mitochondrion] => N-acetyl-L-aspartate(2-) [cytoplasm]

58. superoxide anion transport via diffusion (mitochondria) (O2Stm)
   superoxide [cytoplasm] <=> superoxide [mitochondrion]

59. O2 transport (diffusion) (O2tm)
   dioxygen [cytoplasm] <=> dioxygen [mitochondrion]

60. octanoyl(n-C8:0)-CoA transport (OCCOAtm)
   octanoyl-CoA(4-) [cytoplasm] => octanoyl-CoA(4-) [mitochondrion]

61. ornithine mitochondrial transport via proton antiport (ORNt3m)
   H+ [cytoplasm] + ornithine [mitochondrion] => H+ [mitochondrion] + ornithine [cytoplasm]
   Genes: HGNC:10985 or HGNC:22921

62. Mitochondrial Carrier (MC) TCDB:2.A.29.19.1 (r0947)
   L-citrulline [cytoplasm] + ornithine [mitochondrion] <=> L-citrulline [mitochondrion] + ornithine [cytoplasm]
   Genes: HGNC:22921

63. citrulline mitochondrial transport via proton antiport (CITRtm)
   L-citrulline [mitochondrion] <=> L-citrulline [cytoplasm]
   Genes: HGNC:22921 or HGNC:10985

64. phosphatidylethanolamine scramblase (PE_HStm)
   phosphatidylethanolamine [cytoplasm] <=> phosphatidylethanolamine [mitochondrion]

65. Heme transport to cytosol (PHEMEtm)
   ferroheme b [mitochondrion] <=> ferroheme b [cytoplasm]

66. phosphate transporter, mitochondrial (PIt2m)
   H+ [cytoplasm] + phosphate [cytoplasm] => H+ [mitochondrion] + phosphate [mitochondrion]
   Genes: HGNC:10989

67. L-proline transport, mitochondrial (PROtm)
   L-proline [cytoplasm] <=> L-proline [mitochondrion]

68. Facilitated diffusion (r0911)
   L-glutamate(1-) [mitochondrion] + L-proline [cytoplasm] <=> L-glutamate(1-) [cytoplasm] + L-proline [mitochondrion]

69. aspartate-glutamate mitochondrial shuttle (ASPGLUm)
   L-aspartate(1-) [mitochondrion] + L-glutamate(1-) [cytoplasm] + H+ [mitochondrial intermembrane space] => L-aspartate(1-) [cytoplasm] + L-glutamate(1-) [mitochondrion] + H+ [mitochondrion]
   Genes: HGNC:10982 or HGNC:10983

70. cysteinesulfinate-aspartate mitochondrial shuttle (3SALAASPm)
   3-sulfino-L-alanine(1-) [mitochondrion] + L-aspartate(1-) [cytoplasm] <=> 3-sulfino-L-alanine(1-) [cytoplasm] + L-aspartate(1-) [mitochondrion]
   Genes: HGNC:10982 or HGNC:10983

71. L-glutamate reversible transport via proton symport, mitochondrial (GLUt2m)
   L-glutamate(1-) [cytoplasm] + H+ [cytoplasm] => L-glutamate(1-) [mitochondrion] + H+ [mitochondrion]
   Genes: HGNC:10982 or HGNC:10983 or HGNC:10988 or HGNC:19954

72. 5,6,7,8-Tetrahydrofolate transport, diffusion, mitochondrial (THFtm)
   (6S)-5,6,7,8-tetrahydrofolate(2-) [cytoplasm] <=> (6S)-5,6,7,8-tetrahydrofolate(2-) [mitochondrion]

73. thymd transport (THYMDtm)
   thymidine [cytoplasm] <=> thymidine [mitochondrion]
   Genes: HGNC:11003

74. uridine facilated transport in mitochondria (Uritm)
   uridine [cytoplasm] <=> uridine [mitochondrion]
   Genes: HGNC:11003

75. Valine reversible mitochondrial transport (VALt5m)
   L-valine [cytoplasm] <=> L-valine [mitochondrion]

76. 27 hydroxy cholesterol transport (XOL27OHtm)
   26-hydroxycholesterol [endoplasmic reticulum] <=> 26-hydroxycholesterol [mitochondrion]

77. lipid, flip-flop intracellular transport (XOLTRIOLtm)
   5beta-cholestane-3alpha,7alpha,12alpha-triol [cytoplasm] <=> 5beta-cholestane-3alpha,7alpha,12alpha-triol [mitochondrion]

78. Mitochondrial Carrier (MC) TCDB:2.A.29.21.1 (r0801)
   GDP(3-) [mitochondrion] + GTP(4-) [cytoplasm] <=> GDP(3-) [cytoplasm] + GTP(4-) [mitochondrion]
   Genes: HGNC:10992

79. Active transport (r0907)
   1,4-butanediammonium [mitochondrion] <=> 1,4-butanediammonium [cytoplasm]

80. Postulated transport reaction (r0926)
   3-phosphonato-D-glycerate(3-) [mitochondrion] => 3-phosphonato-D-glycerate(3-) [cytoplasm]

81. Facilitated diffusion (r0950)
   dGMP(2-) [mitochondrion] => dGMP(2-) [cytoplasm]

82. Facilitated diffusion (r0973)
   pantetheine [mitochondrion] <=> pantetheine [cytoplasm]

83. Postulated transport reaction (r1020)
   5beta-cholestane-3alpha,7alpha,26-triol [mitochondrion] <=> 5beta-cholestane-3alpha,7alpha,26-triol [cytoplasm]

84. Vesicular transport (r1078)
   L-tyrosine [cytoplasm] => L-tyrosine [mitochondrion]

85. Mitochondrial Carrier (MC) TCDB:2.A.29.19.1 (r2403)
   H+ [cytoplasm] + L-lysinium(1+) [cytoplasm] + ornithine [mitochondrion] => H+ [mitochondrion] + L-lysinium(1+) [mitochondrion] + ornithine [cytoplasm]
   Genes: HGNC:22921

86. Mitochondrial Carrier (MC) TCDB:2.A.29.19.1 (r2404)
   L-argininium(1+) [cytoplasm] + H+ [cytoplasm] + ornithine [mitochondrion] => L-argininium(1+) [mitochondrion] + H+ [mitochondrion] + ornithine [cytoplasm]
   Genes: HGNC:22921

87. Major Facilitator(MFS) TCDB:2.A.1.4.7 (r2472)
   sn-glycerol 3-phosphate(2-) [cytoplasm] + phosphate [mitochondrion] => sn-glycerol 3-phosphate(2-) [mitochondrion] + phosphate [cytoplasm]
   Genes: HGNC:11024

88. transport of bytyrylcarnitine into mitochondrial matrix (C4tmc)
   O-butanoylcarnitine [cytoplasm] <=> O-butanoylcarnitine [mitochondrion]
   Genes: HGNC:1421

89. transport of 3aib_D into mitochondria (3AIB_Dtm)
   (R)-3-aminoisobutyric acid [cytoplasm] <=> (R)-3-aminoisobutyric acid [mitochondrion]

90. diphopshate transporter, mitochondrial (PPItm)
   diphosphate(3-) [cytoplasm] <=> diphosphate(3-) [mitochondrion]

91. transport of ubiquinol into cytosol (q10h2tc)
   ubiquinol-10 [mitochondrion] <=> ubiquinol-10 [cytoplasm]

92. ADP/ATP transporter, mitochondrial (ATPtm), EC 2.7.4.6
   ADP(3-) [cytoplasm] + ATP(4-) [mitochondrion] => ADP(3-) [mitochondrion] + ATP(4-) [cytoplasm]
   Genes: HGNC:10990 or HGNC:10991 or HGNC:10992

93. phosphatidylethanolamine flippase (PEFLIPm)
   ATP(4-) [cytoplasm] + H2O [cytoplasm] + phosphatidylethanolamine [cytoplasm] => ADP(3-) [cytoplasm] + H+ [cytoplasm] + phosphatidylethanolamine [mitochondrion] + phosphate [cytoplasm]
   Genes: HGNC:13531 or HGNC:13542

94. phosphatidylserine flippase (PSFLIPm)
   ATP(4-) [cytoplasm] + H2O [cytoplasm] + phosphatidyl-L-serine(1-) [cytoplasm] => ADP(3-) [cytoplasm] + H+ [cytoplasm] + phosphate [cytoplasm] + phosphatidyl-L-serine(1-) [mitochondrion]
   Genes: HGNC:13531 or HGNC:13542

95. L-carnitine transport out of mitochondria via diffusion (CRNtim)
   (R)-carnitine [mitochondrion] => (R)-carnitine [cytoplasm]
   Genes: HGNC:1421

96. Facilitated diffusion (r1005)
   O-malonylcarnitine [mitochondrion] + (R)-carnitine [cytoplasm] <=> O-malonylcarnitine [cytoplasm] + (R)-carnitine [mitochondrion]

97. Mitochondrial Carrier (MC) TCDB:2.A.29.8.3 (r2434)
   O-octanoyl-L-carnitine [cytoplasm] + (R)-carnitine [mitochondrion] => O-octanoyl-L-carnitine [mitochondrion] + (R)-carnitine [cytoplasm]
   Genes: HGNC:1421

98. Mitochondrial Carrier (MC) TCDB:2.A.29.8.3 (r2437)
   (R)-carnitine [mitochondrion] + O-propanoylcarnitine [cytoplasm] => (R)-carnitine [cytoplasm] + O-propanoylcarnitine [mitochondrion]
   Genes: HGNC:1421

99. Mitochondrial Carrier (MC) TCDB:2.A.29.8.3 (r2438)
   O-butanoylcarnitine [cytoplasm] + (R)-carnitine [mitochondrion] => O-butanoylcarnitine [mitochondrion] + (R)-carnitine [cytoplasm]
   Genes: HGNC:1421

100. TCDB:2.A.1.13.5 TCDB:2.A.1.13.1 (r1155)
   2-oxobutanoate [cytoplasm] + H+ [cytoplasm] => 2-oxobutanoate [mitochondrion] + H+ [mitochondrion]
   Genes: HGNC:10922 or HGNC:10928

101. TCDB:2.A.1.13.5 TCDB:2.A.1.13.1 (r1454)
   2-oxobutanoate [mitochondrion] + H+ [cytoplasm] => 2-oxobutanoate [cytoplasm] + H+ [mitochondrion]
   Genes: HGNC:10922 or HGNC:10928

Genes: HGNC:10982, HGNC:10983, HGNC:10922, HGNC:1421, HGNC:11003, HGNC:10980, HGNC:10981, HGNC:20661, HGNC:10985, HGNC:22921, HGNC:10990, HGNC:10991, HGNC:10992, HGNC:14409, HGNC:10988, HGNC:19954, HGNC:642, HGNC:10984, HGNC:12517, HGNC:12518, HGNC:12519, HGNC:21065, HGNC:13531, HGNC:13542, HGNC:10989, HGNC:10928, HGNC:11024